Nitrogen metabolism in Gardnerella vaginalis JCP8070
Subsystem of 1261065.4 (emmamglass/bacterialvaginosis_interactions), a genome-scale metabolic model of Gardnerella vaginalis JCP8070. It holds 3 reactions and 5 genes.
The model file names no subsystems; reactions are grouped by the subsystem or pathway that their identifiers have in BiGG, VMH, KEGG or MetaCyc, so a group may be only a fragment of its pathway.
Gene identifiers with a prefix, such as mmob:F6R98_04795, appear to be sequence matches in KEGG and can belong to other species.

1. reduced ferredoxin:dinitrogen oxidoreductase (ATP-hydrolysing), EC 1.18.6.1
   N2 + 8 Reducedferredoxin + 16 H2O + 16 ATP ⇌ 8 Oxidizedferredoxin + H2 + 16 ADP + 16 Phosphate + 2 NH3 + 6 H+  (cytosol)
   Genes: mmob:F6R98_04795

2. ammonium-hydroxide:NADP+ oxidoreductase, EC 1.7.1.4
   Nitrite + 3 NADH + 4 H+ → NH4OH + H2O + 3 NAD  (cytosol)
   Genes: mah:MEALZ_2286

3. ATP:carbamate phosphotransferase, EC 2.7.2.2
   Carbamate + ATP ⇌ ADP + Carbamoylphosphate  (cytosol)
   Genes: gvg:HMPREF0421_20757 or gvg:HMPREF0421_20758 or haxi:HAALTHF_04080n

Genes: mmob:F6R98_04795, mah:MEALZ_2286, gvg:HMPREF0421_20757, gvg:HMPREF0421_20758, haxi:HAALTHF_04080n